Energy Metabolism in an organism or community that the file does not name
Subsystem of bin_41 (hariszaf/microbetag), a genome-scale metabolic model of an organism or community that the file does not name. It holds 3 reactions and 5 genes.
The model file names no subsystems; reactions are grouped by the subsystem or pathway that their identifiers have in BiGG, VMH, KEGG or MetaCyc, so a group may be only a fragment of its pathway.

1. Menaquinone cytochrome oxidoreductase (periplasmic) 3 proton translocated / 2e- (CYTMQOR3pp)
   2 Ferricytochrome c [cytosol] + H+ [cytosol] + Menaquinol 8 [cytosol] -> 2 Ferrocytochrome C [cytosol] + 3 H+ [periplasm] + Menaquinone 8 [cytosol]
   Genes: bin_41_peg_1042

2. Menaquinone:FAD oxidoreductase (FADMQOR)
   Flavin adenine dinucleotide reduced + Menaquinone 8 -> Flavin adenine dinucleotide oxidized + Menaquinol 8  (cytosol)
   Genes: bin_41_peg_3408 or (bin_41_peg_3408 and bin_41_peg_3409)

3. Formate Dehydrogenase (menaquinone-8) (periplasm) 2 protons (FDH5r2pp), EC 1.2.2.1
   Formate [periplasm] + 3 H+ [cytosol] + Menaquinone 8 [cytosol] -> CO2 [periplasm] + 2 H+ [periplasm] + Menaquinol 8 [cytosol]
   Genes: bin_41_peg_1177 and bin_41_peg_7813